Methionine Biosynthesis (SMP0395058)

Organism: Nevskia ramosa DSM 11499
Category: Metabolite Pathway / Metabolic
Propagated by homology from SMP0000834

Description
This pathway shows the biosynthesis of methionine, which is an energy-costly process. Lysine biosynthesis produces L-Aspartate-semialdehyde, which later on is catalyzed to L-homoserine by bifunctional aspartokinase (also named homoserine dehydrogenase) 1 and 2. Homoserine is then activated by O-succinylation to form O-succinyl-L-homoserine via homoserine O-succinyltransferase (metA). Combining with L-cysteine, O-succinyl-L-homoserine form L-cystathionine and succinic acid by cystathionine gamma-synthase (metB). Cleavage of L-cystathionine by cystathionine beta-lyase (metC) or Protein MalY(as ) generates two small molecules: homocysteine and 2-aminoprop-2-enoate. Methionine synthase(MetH) or 5-methyltetrahydropteroyltriglutamate--homocysteine methyltransferase(MetE) will catalyzehomocysteine to form the final product: methionine. In E.coli, MetH can only function with existence of cobalamin (Vitamin B12), which can be available in the guy; without cobalamin, MetE will not be repressed so that it will catalyze the methionine. Methionine can be transported out of cell (into periplasmic space) by leucine efflux transporter.